One subsystem of KBase model GCF_000284075.1, a genome-scale metabolic model of Rickettsia rhipicephali str. 3-7-female6-CWPP: 3 reactions and 1 gene.
The model file names no subsystems; reactions are grouped by the subsystem or pathway that their identifiers have in BiGG, VMH, KEGG or MetaCyc, so a group may be only a fragment of its pathway.

1. Protocatechuate:oxygen 3,4-oxidoreductase (decyclizing), EC 1.13.11.3
   O2 + Protocatechuate -> 2 H+ + 3-Carboxy-cis,cis-muconate  (cytosol)
   Genes: MCC_RS03395

2. 3,4-dihydroxybenzoate carboxy-lyase (catechol-forming), EC 4.1.1.63
   H+ + Protocatechuate -> CO2 + Catechol  (cytosol)

3. 4-hydroxybenzoate,NADPH:oxygen oxidoreductase (3-hydroxylating), EC 1.14.13.2, 1.14.13.33
   H2O + NADP + Protocatechuate -> NADPH + O2 + H+ + 4-Hydroxybenzoate  (cytosol)

Subsystem: Benzoate degradation